Reactions with no subsystem in an organism or community that the file does not name (part 18 of 20)
Subsystem of kegg_model (ArnaudBelcour/kegg2bipartitegraph), a genome-scale metabolic model of an organism or community that the file does not name. It holds 4237 reactions and 851 genes.

- Chondroitin 4-sulfate => 4-Deoxy-beta-D-gluc-4-enuronosyl-(1,3)-N-acetyl-D-galactosamine 4-sulfate in the cytosol. chondroitin-sulfate-A lyase, no gene assigned.
- 2 GTP => 3',5'-Cyclic diGMP + 2 Diphosphate in the cytosol. GTP:GTP guanylyltransferase, encoded by K02488 or K13069.
- 3',5'-Cyclic diGMP + H2O => 5'-Phosphoguanylyl(3'->5')guanosine in the cytosol. cyclic bis(3->5')diguanylate 3-guanylylhydrolase, encoded by K13243 or K13244 or K13245 or K13246.
- 16-Methoxytabersonine + H2O => 16-Methoxy-2,3-dihydro-3-hydroxytabersonine in the cytosol. rxn04087, no gene assigned.
- 6 CO2 + 6 H2O => alpha-D-Glucose + 6 Oxygen in the cytosol. oxygenic photosynthesis, no gene assigned.
- Kievitone hydrate => Kievitone + H2O in the cytosol. kievitone-hydrate hydro-lyase, no gene assigned.
- UDP-glucuronate + Acceptor => UDP + Acceptor beta-D-glucuronoside in the cytosol. UDPglucuronate beta-D-glucuronosyltransferase (acceptor-unspecific), encoded by K00699.
- Protoasukamycin + NADH + H+ + Oxygen => 4-Hydroxyprotoasukamycin + NAD+ + H2O in the cytosol. protoasukamycin,NADH:oxygen oxidoreductase (4-hydroxylating), no gene assigned.
- N-Methyl-L-alanine + H2O + NADP+ => Pyruvate + Methylamine + NADPH + H+ in the cytosol. N-methyl-L-alanine:NADP+ oxidoreductase (demethylating, deaminating), no gene assigned.
- UDP-N-acetyl-alpha-D-glucosamine + beta-D-Galactosyl-(1->4)-N-acetyl-beta-D-glucosaminyl-R => UDP + N-Acetyl-beta-D-glucosaminyl-1,6-beta-D-galactosyl-1,4-N-acetyl-D-glucosaminyl-R in the cytosol. UDP-N-acetyl-D-glucosamine:beta-D-galactosyl-1,4-N-acetyl-D-glucosaminide beta-1,6-N-acetyl-D-glucosaminyltransferase, no gene assigned.
- (Glc)1 (*)1 (Cer)1 + H2O => Starch + N-Acylsphingosine in the cytosol. R06157, no gene assigned.
- dATP + D-Hexose => dADP + D-Hexose 6-phosphate in the cytosol. dATP:D-hexose 6-phosphotransferase, no gene assigned.
- CO2 => 3-Isochromanone in the cytosol. rxn06931, no gene assigned.
- Phenyl acetate + H2O => Phenol + Acetate in the cytosol. aryl-ester hydrolase, no gene assigned.
- N-Acyl-D-glutamate + H2O => Carboxylate + D-Glutamate in the cytosol. N-acyl-D-glutamate amidohydrolase, no gene assigned.
- 8'-apo-beta-Carotenol + Oxygen => 14'-apo-beta-Carotenal + 7-Hydroxy-6-methylhepta-3,5-dienal in the cytosol. 8'-apo-beta-carotenol:O2 oxidoreductase, no gene assigned.
- Tetradecanoyl-CoA + NADH + Oxygen + H+ => (Z)-11-Tetradecenoyl-CoA + NAD+ + 2 H2O in the cytosol. n-tetradecanoyl-CoA,NADH:O2 oxidoreductase [11-(Z) desaturating], no gene assigned.
- ATP + Sedoheptulose 7-phosphate => ADP + Sedoheptulose 1,7-bisphosphate in the cytosol. ATP:sedoheptulose 7-phosphate 1-phosphotransferase, no gene assigned.
- trans,trans-Farnesyl diphosphate + H2O => (2E,6E)-Hedycaryol + Diphosphate in the cytosol. (2E,6E)-farnesyl-diphosphate diphosphate-lyase [cyclizing, (2E,6E)-hedycaryol-forming], no gene assigned.
- UDP-N-acetyl-alpha-D-glucosamine + 6-(alpha-D-Mannosyl)-beta-D-mannosyl-R => UDP + 6-(2-[N-Acetyl-beta-D-glucosaminyl]-alpha-D-mannosyl)-beta-D-mannosyl-R in the cytosol. UDP-N-acetyl-D-glucosamine:6-(alpha-D-mannosyl)-beta-D-mannosyl-glycoprotein 2-beta-N-acetyl-D-glucosaminyltransferase, no gene assigned.
- UDP-N-acetyl-alpha-D-glucosamine + 6-(2-[N-Acetyl-beta-D-glucosaminyl]-alpha-D-mannosyl)-beta-D-mannosyl-R => UDP + 6-(2,6-Bis[N-acetyl-beta-D-glucosaminyl]-alpha-D-mannosyl)-beta-D-mannosyl-R in the cytosol. UDP-N-acetyl-D-glucosamine:6-[2-(N-acetyl-beta-D-glucosaminyl)-alpha-D-mannosyl]-glycoprotein 6-beta-N-acetyl-D-glucosaminyltransferase, no gene assigned.
- Dioscin + 2 H2O => 2 L-Rhamnose + Diosgenin 3-O-beta-D-glucopyranoside in the cytosol. 3-O-[alpha-L-Rha-(1->4)-[alpha-L-Rha-(1->2)]-beta-D-Glc]diosgenin (3-O-beta-D-Glc-diosgenin-forming), no gene assigned.
- (2R)-2-Hydroxy-4-(methylsulfanyl)butanoate + NAD+ => 4-Methylthio-2-oxobutanoic acid + NADH + H+ in the cytosol. (2R)-2-hydroxy-4-(methylsulfanyl)butanoate:NAD+ 2-oxidoreductase, no gene assigned.
- Geranyl diphosphate => (+)-alpha-Pinene + Diphosphate in the cytosol. geranyl-diphosphate diphosphate-lyase [cyclizing, (+)-alpha-pinene-forming], no gene assigned.
- ATP + Validone => ADP + Validone 7-phosphate in the cytosol. ATP:validone 7-phosphotransferase, no gene assigned.
- Glycerol 1,2-cyclic phosphate + H2O => DL-Glycerol 1-phosphate in the cytosol. glycerol 1,2-cyclic phosphate 2-glycerophosphohydrolase, no gene assigned.
- DL-Glycerol 1-phosphate + H2O => Glycerol + Orthophosphate in the cytosol. glycerol-1-phosphate phosphohydrolase, no gene assigned.
- N-Acyl-L-homoserine lactone + H2O => N-Acyl-L-homoserine in the cytosol. N-acyl-L-homoserine-lactone lactonohydrolase, encoded by K13075.
- (2R,3R)-Flavan-3-ol + 2 NADP+ => Anthocyanidin with a 3-hydroxy group + 2 NADPH + H+ in the cytosol. (2R,3R)-flavan-3-ol:NADP+ 3,4-oxidoreductase, encoded by K08695.
- UDP-glucose + Mogrol => Mogroside IE + UDP in the cytosol. UDP-alpha-D-glucose:mogrol 3-O-glucosyltransferase, encoded by K22426.
- UDP-glucuronate + Archaeal dolichyl alpha-D-glucosyl phosphate => UDP + Archaeal dolichyl beta-D-glucuronosyl-(1->4)-alpha-D-glucosyl phosphate in the cytosol. UDP-alpha-D-glucuronate:dolichyl phosphate glucuronosyltransferase (configuration-inverting), no gene assigned.
- 2-Acetyl-1-alkyl-sn-glycero-3-phosphocholine + 1-Organyl-2-lyso-sn-glycero-3-phospholipid => 1-Radyl-2-acetyl-sn-glycero-3-phospholipid + 1-Organyl-2-lyso-sn-glycero-3-phosphocholine in the cytosol. 1-alkyl-2-acyl-sn-glycero-3-phosphocholine:1-organyl-2-lyso-sn-glycero-3-phospholipid acetyltransferase, no gene assigned.
- N-Acylneuraminate 9-phosphate + Orthophosphate => N-Acyl-D-mannosamine 6-phosphate + Phosphoenolpyruvate + H2O in the cytosol. phosphoenolpyruvate:N-acyl-D-mannosamine-6-phosphate C-(1-carboxyvinyl)transferase (phosphate-hydrolysing, 2-carboxy-2-oxoethyl-forming);, no gene assigned.
- 8-Oxoguanine + H2O => Urate + Ammonia in the cytosol. 8-oxoguanine aminohydrolase, no gene assigned.
- ATP + 5-Amino-1-(beta-D-ribosyl)imidazole => ADP + Aminoimidazole ribotide in the cytosol. ATP:5-amino-1-(beta-D-ribosyl)imidazole 5'-phosphotransferase, encoded by K23147.
- Glutaredoxin + ROOH => Glutaredoxin disulfide + H2O + ROH in the cytosol. glutaredoxin:hydroperoxide oxidoreductase, no gene assigned.
- Geranyl diphosphate => (+)-Sabinene + Diphosphate in the cytosol. geranyl-diphosphate diphosphate-lyase [cyclizing, (+)-sabinene-forming], no gene assigned.
- (+)-Sabinene + NADPH + H+ + Oxygen => (+)-cis-Sabinol + NADP+ + H2O in the cytosol. (+)-sabinene,NADPH:oxygen oxidoreductase (3-hydroxylating), no gene assigned.
- (+)-cis-Sabinol + NAD+ => (+)-Sabinone + NADH + H+ in the cytosol. (+)-cis-sabinol:NAD+ oxidoreductase, no gene assigned.
- 1-Haloalkane + H2O => Primary alcohol + Halide in the cytosol. 1-haloalkane halidohydrolase, no gene assigned.
- L-2-Hydroxyphytanate + Oxygen => 2-Oxophytanate + Hydrogen peroxide in the cytosol. L-2-hydroxyphytanate:oxygen 2-oxidoreductase, no gene assigned.
- IMP + H2O => Hypoxanthine + D-Ribose 5-phosphate in the cytosol. 5'-inosinate phosphoribohydrolase, no gene assigned.
- 2'-Deoxy-5-hydroxymethylcytidine-5'-triphosphate => 5-Hydroxymethylcytosine in DNA in the cytosol. R11029, encoded by K18942.
- Cadaverine => Piperideine in the cytosol. rxn02605, no gene assigned.
- 3,5,6-Trichloropyridin-2-ol + FADH2 + Oxygen => 3,6-Dichloropyridine-2,5-dione + Cl- + FAD + H2O in the cytosol. 3,5,6-trichloropyridin-2-ol,FADH2:oxygen oxidoreductase (dechlorinating), no gene assigned.
- 2 Ubiquinol + Oxygen => 2 Ubiquinone + 2 H2O in the cytosol. ubiquinol:oxygen oxidoreductase (non-electrogenic), encoded by K17893.
- 2-Carboxy-D-arabinitol 1-phosphate + H2O => 2-Carboxy-D-arabinitol + Orthophosphate in the cytosol. 2-carboxy-D-arabinitol-1-phosphate 1-phosphohydrolase, no gene assigned.
- (S)-2-Chloropropanoate + NADP+ => 2-Chloroacrylate + NADPH + H+ in the cytosol. (S)-2-chloropropanoate:NADP+ oxidoreductase, no gene assigned.
- N4-Acetylcytidine + H2O => Cytidine + Acetate in the cytosol. N4-acetylcytidine amidohydrolase, no gene assigned.
- N-Benzyloxycarbonylglycine + H2O => Benzyl alcohol + CO2 + Glycine in the cytosol. N-benzyloxycarbonylglycine urethanehydrolase, no gene assigned.
- Oleamide + H2O => (9Z)-Octadecenoic acid + Ammonia in the cytosol. fatty acylamide amidohydrolase, no gene assigned.
- beta-D-Mannoside + H2O => ROH + D-Mannose in the cytosol. beta-D-mannoside mannohydrolase, no gene assigned.
- 2-Acetolactate + NADPH + H+ => 2,3-Dihydroxy-3-methylbutanoate + NADP+ in the cytosol. 2,3-dihydroxy-3-methylbutanoate:NADP+ oxidoreductase (isomerizing), encoded by K00053.
- 2,3-Dihydroxy-3-methylbutanoate => 3-Methyl-2-oxobutanoic acid + H2O in the cytosol. 2,3-dihydroxy-3-methylbutanoate hydro-lyase, encoded by K01687.
- tRNA(Ala) adenine + H2O => tRNA(Ala) hypoxanthine + Ammonia in the cytosol. tRNA(Ala)-adenine37 aminohydrolase, encoded by K15440.
- Cytochrome P-450 oxidized form + NADPH => Cytochrome P-450 reduced form + NADP+ + H+ in the cytosol. NADPH:cytochrome-P-450 oxidoreductase, no gene assigned.
- 24,25-Dihydrolanosterol + NADPH => 4alpha-Methylcholesta-8-en-3beta-ol + NADP+ in the cytosol. rxn03191, no gene assigned.
- 4alpha-Methylcholesta-8-en-3beta-ol => Methostenol in the cytosol. 4alpha-methylcholesta-8-en-3beta-ol delta7-delta8-isomerase, no gene assigned.
- UDPMurNAc(oyl-L-Ala-D-gamma-Glu-L-Lys-D-Ala-D-Ala) + H2O => UDP-N-acetylmuramoyl-L-alanyl-D-glutamyl-L-lysyl-D-alanine + D-Alanine in the cytosol. UDP-N-acetylmuramoyl-L-alanyl-gamma-D-glutamyl-L-lysyl-D-alanyl-D-alanine carboxypeptidase, no gene assigned.
- O-Phospho-4-hydroxy-L-threonine + NAD+ => 3-Amino-2-oxopropyl phosphate + NADH + H+ + CO2 in the cytosol. 4-(phosphonooxy)threonine:NAD oxidoreductase, encoded by K00097.
- UDP-glucose + Limonin => Glucosyl-limonin + UDP in the cytosol. UDP-glucose:limonin glucosyltransferase, no gene assigned.
- gamma-Butyrolactone + H2O => 4-Hydroxyacid in the cytosol. 1,4-lactone hydroxyacylhydrolase, no gene assigned.
- ATP + Myosin heavy chain => ADP + Myosin heavy-chain phosphate in the cytosol. ATP:myosin-heavy-chain O-phosphotransferase, no gene assigned.
- (6E)-8-Hydroxygeraniol + NADP+ => (6E)-8-Hydroxygeranial + NADPH + H+ in the cytosol. (6E)-8-hydroxygeraniol:NADP+ oxidoreductase, no gene assigned.
- (6E)-8-Hydroxygeranial + NADP+ => (6E)-8-Oxogeranial + NADPH + H+ in the cytosol. (6E)-8-hydroxygeranial:NADP+ oxidoreductase, no gene assigned.
- 7-Methylguanosine 5'-triphospho-5'-oligonucleotide + H2O => 7-Methylguanosine 5'-phosphate + Oligonucleotide 5'-diphosphate in the cytosol. m7G5'ppp5'X m7GMP phosphohydrolase, encoded by K12584.
- 7-Methylguanosine 5'-phosphate + H2O => N7-Methylguanosine + Orthophosphate in the cytosol. N7-methyl-GMP phosphohydrolase, no gene assigned.
- Fumonisin B1 + 2 H2O => Aminopentol + 2 Propane-1,2,3-tricarboxylate in the cytosol. fumonisin B1 acylhydrolase, no gene assigned.
- Peptidylproline (omega=180) => Peptidylproline (omega=0) in the cytosol. peptidylproline cis-trans-isomerase, no gene assigned.
- (E)-Alk-1-en-1-SO-peroxol => (Z)-Alkanethial oxide in the cytosol. (E)-alk-1-en-1-SO-peroxol isomerase [(Z)-alkanethial S-oxide-forming], no gene assigned.
- Tauropine + NAD+ + H2O => Taurine + Pyruvate + NADH + H+ in the cytosol. tauropine:NAD+ oxidoreductase (taurine-forming), no gene assigned.
- Phenylsuccinate + Succinyl-CoA => 3-Phenylsuccinyl-CoA + Succinate in the cytosol. succinyl-CoA:3-phenylsuccinate CoA-transferase, no gene assigned.
- Deacetylipecoside + H2O => N-Deacetylipecoside aglycone + D-Glucose in the cytosol. deacetylipecoside glucohydrolase, no gene assigned.
- 2 Raffinose => Isolychnose + Sucrose in the cytosol. raffinose:raffinose 3F-alpha-D-galactosyltransferase, no gene assigned.
- NADH + H+ + Oxygen => NAD+ + Hydrogen peroxide in the cytosol. NADH:oxygen oxidoreductase, no gene assigned.
- L-Tyrosyl-tRNA(Tyr) => [Thyroglobulin]-L-tyrosine in the cytosol. rxn12162, no gene assigned.
- [Thyroglobulin]-L-tyrosine + Iodine => [Thyroglobulin]-3-iodo-L-tyrosine + Hydroiodic acid in the cytosol. Iodide:hydrogen-peroxide oxidoreductase, no gene assigned.
- [Thyroglobulin]-3,5-diiodo-L-tyrosine + [Thyroglobulin]-3-iodo-L-tyrosine + Hydrogen peroxide => Thyroglobulin triiodothyronine + Thyroglobulin dehydroalanine + 2 H2O in the cytosol. Iodide:hydrogen-peroxide oxidoreductase, no gene assigned.
- Thyroglobulin triiodothyronine => Triiodothyronine in the cytosol. rxn12167, no gene assigned.
- [Thyroglobulin]-3-iodo-L-tyrosine + Iodine => [Thyroglobulin]-3,5-diiodo-L-tyrosine + Hydroiodic acid in the cytosol. Iodide:hydrogen-peroxide oxidoreductase, no gene assigned.
- 2 [Thyroglobulin]-3,5-diiodo-L-tyrosine + Hydrogen peroxide => [Thyroglobulin]-L-thyroxine + Thyroglobulin dehydroalanine + 2 H2O in the cytosol. Iodide:hydrogen-peroxide oxidoreductase, no gene assigned.
- [Thyroglobulin]-L-thyroxine => Thyroxine in the cytosol. rxn12168, no gene assigned.
- Isoamyl acetate + H2O => 3-Methylbutanol + Acetate in the cytosol. 3-methylbutyl acetate acetohydrolase, no gene assigned.
- 3-Methylbutanol + NAD+ => 3-Methylbutanal + NADH + H+ in the cytosol. 3-methylbutanol:NAD(P) oxidoreductase, no gene assigned.
- 3-Methylbutanol + NADP+ => 3-Methylbutanal + NADPH + H+ in the cytosol. 3-methylbutanol:NADP oxidoreductase, no gene assigned.
- Enzyme N6-(dihydrolipoyl)lysine + ROOH => Enzyme N6-(lipoyl)lysine + H2O + ROH in the cytosol. lipoyl:hydroperoxide oxidoreductase, no gene assigned.
- Enzyme N6-(lipoyl)lysine + NAD+ + H2O => [Lipoyl-carrier protein]-L-lysine + 2''-O-Lipoyl-ADP-D-ribose + Nicotinamide in the cytosol. [lipoyl-carrier protein]-N6-[(R)-lipoyl]-L-lysine:NAD+ lipoyltranferase (NAD+-hydrolysing; 2''-O-lipoyl-ADP-D-ribose-forming), no gene assigned.
- Octanoyl-[acp] + [Lipoyl-carrier protein]-L-lysine => [Protein]-N6-(octanoyl)-L-lysine + Acyl-carrier protein in the cytosol. octanoyl-[acp]:protein N6-octanoyltransferase, encoded by K03801.
- [Protein]-N6-(octanoyl)-L-lysine + [Fe-S] cluster scaffold protein carrying a [4Fe-4S]2+ cluster + 2 S-Adenosyl-L-methionine + 2 Reduced [2Fe-2S] ferredoxin + 8 H+ => [Protein]-N6-[(R)-dihydrolipoyl]-L-lysine + [Fe-S] cluster scaffold protein + 2 Hydrogen sulfide + 4 Fe2+ + 2 L-Methionine + 2 5'-Deoxyadenosine + 2 Oxidized [2Fe-2S] ferredoxin in the cytosol. [protein]-N6-(octanoyl)-L-lysine:an [Fe-S] cluster scaffold protein carrying a [4Fe-4S]2+ cluster sulfurtransferase, encoded by K03644.
- Lipoyl-[acp] + [Lipoyl-carrier protein]-L-lysine => Protein N6-(lipoyl)lysine + Acyl-carrier protein in the cytosol. lipoyl-[acp]:protein N6-lipoyltransferase, encoded by K03801.
- Lipoyl-AMP + [Lipoyl-carrier protein]-L-lysine => Protein N6-(lipoyl)lysine + AMP in the cytosol. rxn07585, encoded by K03800 or K10105.
- Aurachin C + NADPH + H+ + Oxygen => Aurachin C epoxide + NADP+ + H2O in the cytosol. aurachin C:NADPH:oxygen oxidoreductase (aurachin-C-epoxide-forming), no gene assigned.
- 3-Hydroxy-4-methylanthranilyl-[aryl-carrier protein] + NADH + H+ + Oxygen => 3,5-Dihydroxy-4-methylanthranilyl-[aryl-carrier protein] + NAD+ + H2O in the cytosol. 3-hydroxy-4-methylanthranilyl-[aryl-carrier protein],NADH:oxygen oxidoreductase (5-hydroxylating), no gene assigned.
- D-Glutamine => D-Glutamyl-peptide in the cytosol. rxn06283, no gene assigned.
- 1-Phosphatidyl-D-myo-inositol => D-myo-Inositol 1,2-cyclic phosphate + 1,2-Diacyl-sn-glycerol in the cytosol. 1-phosphatidyl-D-myo-inositol inositolphosphohydrolase (cyclic-phosphate-forming), no gene assigned.
- D-myo-Inositol 1,2-cyclic phosphate + H2O => Inositol 1-phosphate in the cytosol. 1D-myo-inositol-1,2-cyclic-phosphate 2-inositolphosphohydrolase, no gene assigned.
- ATP + 2-Methylpropanoate => ADP + 2-Methylpropanoyl phosphate in the cytosol. ATP:branched-chain-fatty-acid 1-phosphotransferase, no gene assigned.
- (4S)-4-Hydroxy-2-oxoglutarate => Pyruvate + Glyoxylate in the cytosol. (4S)-4-hydroxy-2-oxoglutarate glyoxylate-lyase (pyruvate-forming), no gene assigned.
- D-myo-Inositol 1,2,4,5,6-pentakisphosphate + H2O => 1D-myo-Inositol 1,2,5,6-tetrakisphosphate + Orthophosphate in the cytosol. myo-inositol-pentakisphosphate phosphohydrolase, encoded by K03103.
- 1D-myo-Inositol 1,2,5,6-tetrakisphosphate + H2O => 1D-myo-Inositol 1,2,6-trisphosphate + Orthophosphate in the cytosol. myo-inositol-tetrakisphosphate phosphohydrolase, encoded by K03103.
- 1D-myo-Inositol 1,2,6-trisphosphate + H2O => 1D-myo-Inositol 1,2-bisphosphate + Orthophosphate in the cytosol. myo-inositol-trisphosphate phosphohydrolase, encoded by K03103.
- 1D-myo-Inositol 1,2-bisphosphate + H2O => 1D-myo-Inositol 2-phosphate + Orthophosphate in the cytosol. myo-inositol-bisphosphate phosphohydrolase, encoded by K03103.
- Iminoglycine + H2O => Glyoxylate + Ammonia in the cytosol. RXN-13329, no gene assigned.
- UDP-glucose + Isoflavone => UDP + Isoflavone 7-O-beta-D-glucoside in the cytosol. UDP-glucose:isoflavone 7-O-beta-D-glucosyltransferase, no gene assigned.
- alpha-Amino acid ester + H2O => alpha-Amino acid + Alcohol in the cytosol. alpha-amino-acid-ester aminoacylhydrolase, no gene assigned.
- (S)-2-Haloacid + H2O => (S)-2-Hydroxyacid + Halide in the cytosol. (S)-2-haloacid dehalogenase (configuration-retaining), no gene assigned.
- (S)-Methylmalonate semialdehyde => (R)-Methylmalonate semialdehyde in the cytosol. R11028, no gene assigned.
- 1,5-Anhydro-D-mannitol + NADP+ => 1,5-Anhydro-D-fructose + NADPH + H+ in the cytosol. 1,5-anhydro-D-mannitol:NADP+ oxidoreductase, no gene assigned.
- 1,5-Anhydro-D-fructose => 2-Hydroxy-2-(hydroxymethyl)-2H-pyran-3(6H)-one + H2O in the cytosol. 1,5-anhydro-D-fructose hydro-lyase (microthecin-forming), no gene assigned.
- 1,5-Anhydro-D-fructose => 1,5-Anhydro-4-deoxy-D-glycero-hex-3-en-2-ulose + H2O in the cytosol. 1,5-anhydro-D-fructose hydro-lyase (ascopyrone-M-forming), no gene assigned.
- 1,5-Anhydro-4-deoxy-D-glycero-hex-3-en-2-ulose => 2-Hydroxy-2-(hydroxymethyl)-2H-pyran-3(6H)-one in the cytosol. R09695, no gene assigned.
- 1,5-Anhydro-4-deoxy-D-glycero-hex-3-en-2-ulose => 1,5-Anhydro-4-deoxy-D-glycero-hex-1-en-3-ulose in the cytosol. 1,5-anhydro-4-deoxy-D-glycero-hex-3-en-2-ulose Delta3-Delta1-isomerase, no gene assigned.
- 2',3'-Cyclic nucleotide + H2O => Nucleoside 2'-phosphate in the cytosol. nucleoside-2',3'-cyclic-phosphate 2'-nucleotidohydrolase, no gene assigned.
- UDP-N-acetyl-alpha-D-glucosamine + Lysosomal-enzyme D-mannose => UMP + Lysosomal-enzyme N-acetyl-D-glucosaminyl-phospho-D-mannose in the cytosol. UDP-N-acetyl-D-glucosamine:lysosomal-enzyme N-acetylglucosaminephosphotransferase, no gene assigned.
- Pelargonidin 3-O-glucoside => Pelargonidin 3-O-(6-caffeoyl-beta-D-glucoside) 5-O-beta-D-glucoside in the cytosol. rxn04613, no gene assigned.
- beta-D-Glucosyl-(1->4)-D-galactose + Orthophosphate => D-Glucose 1-phosphate + D-Galactose in the cytosol. beta-D-glucosyl-(1->4)-D-galactose:phosphate alpha-D-glucosyltransferase (configuration-inverting), no gene assigned.
- 16alpha-Hydroxysteroid + NADP+ => 16-Oxosteroid + NADPH + H+ in the cytosol. 16alpha-hydroxysteroid:NADP+ 16-oxidoreductase, no gene assigned.
- Aromatic primary alcohol + NADP+ => Aromatic aldehyde + NADPH + H+ in the cytosol. aromatic alcohol:NADP+ oxidoreductase, no gene assigned.
- Di[3-deoxy-D-manno-octulosonyl]-lipid IV(A) + CMP-3-deoxy-D-manno-octulosonate => alpha-Kdo-(2->8)-alpha-Kdo-(2->4)-alpha-Kdo-(2->6)-lipid IVA + CMP in the cytosol. (KDO)2-lipid IVA (2-8) 3-deoxy-D-manno-octulosonic acid transferase, encoded by K02527.
- alpha-Kdo-(2->8)-alpha-Kdo-(2->4)-alpha-Kdo-(2->6)-lipid IVA + CMP-3-deoxy-D-manno-octulosonate => alpha-Kdo-(2->8)-[alpha-Kdo-(2->4)]-alpha-Kdo-(2->4)-alpha-Kdo-(2->6)-lipid IVA + CMP in the cytosol. CMP-3-deoxy-D-manno-oct-2-ulosonate:(KDO)3-lipid IVA 3-deoxy-D-manno-oct-2-ulosonate transferase [(2->4) glycosidic bond-forming], encoded by K02527.
- 2-Nitrophenol + NADPH + H+ + Oxygen => o-Benzoquinone + Nitrite + NADP+ + H2O in the cytosol. R13718, no gene assigned.
- 3-(3,5-Diiodo-4-hydroxyphenyl)lactate + NAD+ => 3,5-Diiodo-4-hydroxyphenylpyruvate + NADH + H+ in the cytosol. 3-(3,5-diiodo-4-hydroxyphenyl)lactate:NAD+ oxidoreductase, no gene assigned.
- (R)-6-Hydroxynicotine + H2O + Oxygen => 6-Hydroxypseudooxynicotine + Hydrogen peroxide in the cytosol. (R)-6-hydroxynicotine:oxygen oxidoreductase, encoded by K19890.
- 4,5alpha-Dihydrocortisone + NADP+ => Cortisone + NADPH + H+ in the cytosol. 4,5alpha-dihydrocortisone:NADP+ delta4-oxidoreductase, no gene assigned.
- Vitamin K + NADH + H+ => Reduced Vitamin K + NAD+ in the cytosol. NADH:(quinone-acceptor) oxidoreductase, encoded by K00355 or K03809 or K19267.
- 3-Hydroxy-L-glutamate => 4-Amino-3-hydroxybutanoate + CO2 in the cytosol. 3-hydroxy-L-glutamate 1-carboxy-lyase, no gene assigned.
- ATP + Phytanate + CoA => AMP + Diphosphate + Phytanoyl-CoA in the cytosol. phytanate:CoA ligase (AMP-forming), no gene assigned.
- Benzylmalonyl-CoA + Oxygen => (E)-Cinnamoyl-CoA + CO2 + Hydrogen peroxide in the cytosol. benzylmalonyl-CoA:oxygen oxidoreductase (decarboxylating), no gene assigned.
- 3,6-Dichloropyridine-2,5-diol + FADH2 + Oxygen => 6-Chloro-3-hydroxypyridine-2,5-dione + Cl- + FAD + H2O in the cytosol. 3,6-dichloropyridine-2,5-diol,FADH2:oxygen oxidoreductase (dechlorinating), no gene assigned.
- N-(Sulfonatooxy)prop-2-enimidothioate => 2-(Thiiran-2-yl)acetonitrile + Sulfate in the cytosol. N-(sulfonatooxy)prop-2-enimidothioate sulfate-lyase, no gene assigned.
- Angiotensin II + H2O => Angiotensin (1-7) + L-Phenylalanine in the cytosol. ACE-2, no gene assigned.
- Vitamin K + Oxidized dithiothreitol + H2O => Vitamin K epoxide + Dithiothreitol in the cytosol. vitamin K:oxidized-dithiothreitol oxidoreductase, encoded by K05357.
- L-Iditol + NAD+ => L-Sorbose + NADH + H+ in the cytosol. L-iditol:NAD+ 2-oxidoreductase, no gene assigned.
- Pentanamide + H2O => Pentanoate + Ammonia in the cytosol. pentanamide amidohydrolase, no gene assigned.
- 2-Nitrophenol + Oxygen + 2 NADPH + 2 H+ => Catechol + Nitrite + 2 NADP+ + H2O in the cytosol. 2-nitrophenol,NADPH:oxygen 2-oxidoreductase (2-hydroxylating, nitrite-forming), no gene assigned.
- L-5-Carboxymethylhydantoin + H2O => N-Carbamoyl-L-aspartate in the cytosol. L-5-carboxymethylhydantoin amidohydrolase, no gene assigned.
- L-Arabino-1,4-lactone 5-phosphate + H2O => 5-Phospho-L-arabinate in the cytosol. 5-phospho-L-arabino-1,4-lactone hydrolase, encoded by K23149.
- 2 (1R,6S)-6-Amino-5-oxocyclohex-2-ene-1-carboxylate => (1R,6R)-1,4,5,5a,6,9-Hexahydrophenazine-1,6-dicarboxylate + 2 H2O in the cytosol. R11493, encoded by K20260.
- Retinol => 11-cis-Retinol in the cytosol. all-trans-retinol 11-cis-trans-isomerase, no gene assigned.
- beta-D-Mannose => beta-D-Glucose in the cytosol. beta-D-mannopyranose 2-epimerase, no gene assigned.
- 1,1'-Dihydroxylycopene => 1-Hydroxy-1,2-dihydrolycopene + H2O in the cytosol. 1,1'-dihydroxy-1,1',2,2'-tetrahydrolycopene hydro-lyase (1-hydroxy-1,2-dihydrolycopene-forming), encoded by K09844.
- all-trans-Pentaprenyl diphosphate + H2O => Ophiobolin F + Diphosphate in the cytosol. all-trans-pentaprenyl-diphosphate diphosphate-lyase (cyclizing, ophiobolin-F-forming), encoded by K18685.
- beta-Carotene => Lycopene in the cytosol. rxn11573, no gene assigned.
- trans-Permethrin + H2O => (3-Phenoxyphenyl)methanol + (1S,3R)-3-(2,2-Dichloroethenyl)-2,2-dimethylcyclopropanecarboxylate in the cytosol. trans-permethrin acylhydrolase, no gene assigned.
- 3-cis-Dodecenoyl-CoA => 2-trans-Dodecenoyl-CoA in the cytosol. 3-cis-dodecenoyl-CoA delta3-cis-delta2-trans-isomerase, no gene assigned.
- Limonoate D-ring-lactone + H2O => Limonoate in the cytosol. limonoate-D-ring-lactone lactonohydrolase, no gene assigned.
- beta-Alaninamide + H2O => beta-Alanine + Ammonia in the cytosol. beta-alaninamide amidohydrolase, no gene assigned.
- 2-Hydroxy-5-methyl-cis,cis-muconic semialdehyde + H2O => Formate + (4E)-2-Oxohexenoic acid in the cytosol. 2-hydroxy-5-methyl-cis,cis-muconic semialdehyde formylhydrolase, no gene assigned.
- (4E)-2-Oxohexenoic acid + H2O => 4-Hydroxy-2-oxohexanoic acid in the cytosol. rxn03609, no gene assigned.
- 4-Hydroxy-2-oxohexanoic acid => (2Z,4Z)-2-Hydroxyhexa-2,4-dienoate + H2O in the cytosol. 4-hydroxy-2-oxohexanoate hydro-lyase [(2Z,4Z)-2-hydroxyhexa-2,4-dienoate-forming], no gene assigned.
- 2-alpha-D-Glucosyl-D-glucose + Orthophosphate => D-Glucose + beta-D-Glucose 1-phosphate in the cytosol. 2-alpha-D-glucosyl-D-glucose:phosphate beta-D-glucosyltransferase, no gene assigned.
- 3alpha,7alpha,26-Trihydroxy-5beta-cholestane + NAD+ => 3alpha,7alpha-Dihydroxy-5beta-cholestan-26-al + NADH + H+ in the cytosol. rxn03282, encoded by K00001.
- 3alpha,7alpha-Dihydroxy-5beta-cholestan-26-al + NAD+ + H2O => 3alpha,7alpha-Dihydroxy-5beta-cholestanate + NADH + H+ in the cytosol. 3alpha,7alpha-dihydroxy-5beta-cholestan-26-al:NAD+ oxidoreductase, encoded by K00128 or K00149 or K14085.
- ATP + 3alpha,7alpha-Dihydroxy-5beta-cholestanate + CoA => AMP + Diphosphate + 3alpha,7alpha-Dihydroxy-5beta-cholestanoyl-CoA in the cytosol. 3alpha,7alpha-dihydroxy-5beta-cholestanate:CoA ligase (AMP-forming), encoded by K08748.
- Ketosteroid + NADPH + H+ + Oxygen => Steroid ester + NADP+ + H2O in the cytosol. ketosteroid,NADPH:oxygen oxidoreductase (20-hydroxylating,ester-producing), no gene assigned.
- N-(1-Deoxy-D-fructos-1-yl)amine + Oxygen + H2O => D-Glucosone + Amine + Hydrogen peroxide in the cytosol. N-(1-deoxy-D-fructos-1-yl)amine:oxygen 2-oxidoreductase (glucosone-forming), no gene assigned.
- ATP + Biotin + Apo-[3-methylcrotonoyl-CoA:carbon-dioxide ligase (ADP-forming)] => AMP + Diphosphate + [3-Methylcrotonoyl-CoA:carbon-dioxide ligase (ADP-forming)] in the cytosol. biotin:apo-[3-methylcrotonoyl-CoA:carbon-dioxide ligase (ADP-forming)] ligase (AMP-forming), no gene assigned.
- UDP-glucuronate + 3-beta-D-Galactosyl-4-beta-D-galactosyl-O-beta-D-xylosylprotein => UDP + 3-beta-D-Glucuronosyl-3-beta-D-galactosyl-4-beta-D-galactosyl-O-beta-D-xylosylprotein in the cytosol. UDPglucuronate:3-beta-D-galactosyl-4-beta-D-galactosyl-O-beta-D-xylosylprotein D-glucuronosyltransferase, no gene assigned.
- UDP-N-acetyl-alpha-D-glucosamine + 3-beta-D-Glucuronosyl-3-beta-D-galactosyl-4-beta-D-galactosyl-O-beta-D-xylosylprotein => UDP + alpha-N-Acetyl-D-glucosaminyl-(1->4)-beta-D-glucuronosyl-(1->3)-beta-D-galactosyl-(1->3)-beta-D-galactosyl-(1->4)-beta-D-xylosylproteoglycan in the cytosol. UDP-N-acetyl-D-glucosamine:beta-D-glucuronosyl-(1->3)-beta-D-galactosyl-(1->3)-beta-D-galactosyl-(1->4)-beta-D-xylosyl-proteoglycan;, no gene assigned.
- 6-Methylsalicylate => 3-Cresol + CO2 in the cytosol. 6-methylsalicylate carboxy-lyase, no gene assigned.
- Dimethylallyl diphosphate + Brevianamide F => Diphosphate + Deoxybrevianamide E in the cytosol. dimethylallyl-diphosphate:brevianamide-F tert-dimethylallyl-C-2-transferase, no gene assigned.
- (3R)-3-Hydroxyacyl-[acyl-carrier protein] + NAD+ => 3-Oxoacyl-[acyl-carrier protein] + NADH + H+ in the cytosol. (3R)-3-hydroxyacyl-[acyl-carrier-protein]:NAD+ oxidoreductase, no gene assigned.
- D-Fructose + NADP+ => 5-Dehydro-D-fructose + NADPH + H+ in the cytosol. D-fructose:NADP+ 5-oxidoreductase, no gene assigned.
- Peregrinol diphosphate => Geranylgeranyl diphosphate + H2O in the cytosol. geranylgeranyl-diphosphate hydratase (peregrinol-diphosphate-forming);, no gene assigned.
- Geranylgeranyl diphosphate + H2O => (R)-Nephthenol + Diphosphate in the cytosol. geranylgeranyl-diphosphate diphosphate-lyase [(R)-nephthenol-forming], no gene assigned.
- Geranylgeranyl diphosphate => (R)-Axinyssene + Diphosphate in the cytosol. geranylgeranyl-diphosphate diphosphate-lyase [(R)-axinyssene-forming], no gene assigned.
- Geranylgeranyl diphosphate => Allokutznerene + Diphosphate in the cytosol. geranylgeranyl-diphosphate diphosphate-lyase (cyclizing, allokutznerene-formimg), no gene assigned.
- Geranylgeranyl diphosphate => (+)-Kolavenyl diphosphate in the cytosol. (+)-kolavenyl-diphosphate lyase (ring-opening), no gene assigned.
- (+)-Kolavenyl diphosphate + H2O => (+)-Kolavelool + Diphosphate in the cytosol. (+)-kolavenyl-diphosphate diphosphohydrolase, encoded by K22313.
- S-Adenosyl-L-methionine + (+)-Kolavelool => S-Adenosyl-L-homocysteine + (+)-O-Methylkolavelool in the cytosol. S-adenosyl-L-methionine:(+)-kolavelool O-methyltransferase, encoded by K22577.
- Geranylgeranyl diphosphate + NADPH + H+ => Dihydrogeranylgeranyl diphosphate + NADP+ in the cytosol. dihydrogeranylgeranyl-diphosphate:NADP+ oxidoreductase, encoded by K10960.
- Dihydrogeranylgeranyl diphosphate + NADPH + H+ => Tetrahydrogeranylgeranyl diphosphate + NADP+ in the cytosol. tetrahydrogeranylgeranyl-diphosphate:NADP+ oxidoreductase, encoded by K10960.
- Tetrahydrogeranylgeranyl diphosphate + NADPH + H+ => Phytyl diphosphate + NADP+ in the cytosol. phytyl-diphosphate:NADP+ oxidoreductase, encoded by K10960.
- Geranylgeranyl diphosphate => (-)-Cyatha-3,12-diene + Diphosphate in the cytosol. geranylgeranyl diphosphate-lyase [(-)-cyatha-3,12-diene-forming], no gene assigned.
- Geranylgeranyl diphosphate + H2O => Hydropyrenol + Diphosphate in the cytosol. geranylgeranyl-diphosphate diphosphate-lyase (cyclizing, hydropyrenol-forming), encoded by K23530.
- Geranylgeranyl diphosphate => Isoelisabethatriene + Diphosphate in the cytosol. geranylgeranyl-diphosphate diphosphate-lyase (cyclizing, isoelisabethatriene-forming), encoded by K23530.
- Geranylgeranyl diphosphate => Tuberculosinyl diphosphate in the cytosol. halima-5(6),13-dien-15-yl-diphosphate lyase (cyclizing), no gene assigned.
- Geranylgeranyl diphosphate => Cattleyene + Diphosphate in the cytosol. geranylgeranyl-diphosphate diphosphate-lyase (cyclizing, cattleyene-formimg), no gene assigned.
- Geranylgeranyl diphosphate => (-)-Spiroviolene + Diphosphate in the cytosol. geranylgeranyl-diphosphate diphosphate-lyase [cyclizing, (-)-spiroviolene-forming], no gene assigned.
- Geranylgeranyl diphosphate => Rhizathalene A + Diphosphate in the cytosol. geranygeranyl-diphosphate diphosphate-lyase (rhizathalene-A-forming), encoded by K22467.
- Geranylgeranyl diphosphate => delta-Araneosene + Diphosphate in the cytosol. geranylgeranyl-diphosphate diphosphate-lyase [cyclizing, delta-araneosene-forming], no gene assigned.
- Geranylgeranyl diphosphate + 2 H2O => Sclareol + Diphosphate in the cytosol. geranylgeranyl-diphosphate diphosphohydrolase (sclareol-forming), no gene assigned.
- 2 Geranylgeranyl diphosphate => 15-cis-Phytoene + 2 Diphosphate in the cytosol. geranylgeranyl-diphosphate:geranylgeranyl-diphosphate geranylgeranyltransferase (15-cis-phytoene forming), encoded by K02291.
- 15-cis-Phytoene => 9,9'-dicis-zeta-Carotene in the cytosol. R07510, encoded by K02293.
- 15-cis-Phytoene + 2 Plastoquinone => 9,15,9'-tricis-zeta-Carotene + 2 Plastoquinol in the cytosol. 15-cis-phytoene:plastoquinone oxidoreductase, encoded by K02293.
- Geranylgeranyl diphosphate => Phomopsene + Diphosphate in the cytosol. geranylgeranyl-diphosphate diphosphate-lyase (cyclizing, phomopsene-formimg), no gene assigned.
- Geranylgeranyl diphosphate => Neocembrene + Diphosphate in the cytosol. geranylgeranyl-diphosphate diphosphate-lyase [(R)-cembrene-A-forming], no gene assigned.
- Geranylgeranyl diphosphate => Lydicene + Diphosphate in the cytosol. geranylgerany-diphosphate diphosphate-lyase (lydicene-forming), no gene assigned.
- Geranylgeranyl diphosphate + H2O => (1S,4E,8E,12E)-2,2,5,9,13-Pentamethylcyclopentadeca-4,8,12-trien-1-ol + Diphosphate in the cytosol. geranylgeranyl-diphosphate diphosphate-lyase [(1S,4E,8E,12E)-2,2,5,9,13-pentamethylcyclopentadeca-4,8,12-trien-1-ol-forming], no gene assigned.
- Geranylgeranyl diphosphate => Variediene + Diphosphate in the cytosol. geranylgeranyl-diphosphate diphosphate-lyase (cyclizing, variediene-forming), no gene assigned.
- Geranylgeranyl diphosphate => Hydropyrene + Diphosphate in the cytosol. geranylgeranyl-diphosphate diphosphate-lyase (cyclizing, hydropyrene-forming), encoded by K23530.
- Geranylgeranyl diphosphate => Elisabethatriene + Diphosphate in the cytosol. geranylgeranyl-diphosphate diphosphate-lyase (elisabethatriene-forming), no gene assigned.
- 2 Geranylgeranyl diphosphate + NADPH + H+ => Lycopaoctaene + 2 Diphosphate + NADP+ in the cytosol. geranylgeranyl-diphosphate:geranylgeranyl-diphosphate geranylgeranyltransferase (lycopaoctaene-forming), encoded by K23152.
- Geranylgeranyl diphosphate => Cycloaraneosene + Diphosphate in the cytosol. geranylgeranyl-diphosphate diphosphate-lyase (cycloaraneosene-forming), no gene assigned.
- Geranylgeranyl diphosphate => Bonnadiene + Diphosphate in the cytosol. geranylgeranyl-diphosphate diphosphate-lyase (cyclizing, bonnadiene-formimg), no gene assigned.
- Geranylgeranyl diphosphate => Pseudolaratriene + Diphosphate in the cytosol. geranylgeranyl-diphosphate diphosphate-lyase (cyclizing, pseudolaradiene-forming), no gene assigned.
- Geranylgeranyl diphosphate + H2O => Verrucosan-2beta-ol + Diphosphate in the cytosol. geranylgeranyl-diphosphate diphosphate-lyase (verrucosan-2beta-ol-forming), no gene assigned.
- Geranylgeranyl diphosphate + H2O => (3E,7E)-Dolabella-3,7-dien-18-ol + Diphosphate in the cytosol. geranylgeranyl-diphosphate diphosphate-lyase [cyclizing, (3E,7E)-dolabella-3,7-dien-18-ol-forming], no gene assigned.
- Geranylgeranyl diphosphate + H2O => Neoverrucosan-5beta-ol + Diphosphate in the cytosol. geranylgeranyl- diphosphate diphosphate-lyase (neoverrucosan-5beta-ol-forming), no gene assigned.
- Geranylgeranyl diphosphate => Cembrene C + Diphosphate in the cytosol. geranylgeranyl-diphosphate diphosphate-lyase (cembrene-C-forming), no gene assigned.
- Geranylgeranyl diphosphate => (13E)-Labda-7,13-dien-15-yl diphosphate in the cytosol. (13E)-labda-7,13-dien-15-yl-diphosphate lyase (ring-opening), no gene assigned.
- (13E)-Labda-7,13-dien-15-yl diphosphate => Labda-7,13(16),14-triene + Diphosphate in the cytosol. (13E)-labda-7,13-dien-15-yl-diphosphate diphosphate-lyase [labda-7,13(16),14-triene-forming], no gene assigned.
- Geranylgeranyl diphosphate => (3E,7E)-Dolathalia-3,7,11-triene + Diphosphate in the cytosol. geranylgeranyl-diphosphate diphosphate-lyase [cyclizing, (3E,7E)-dolathalia-3,7,11-triene-forming], no gene assigned.
- Geranylgeranyl diphosphate => beta-Pinacene + Diphosphate in the cytosol. geranylgeranyl-diphosphate diphosphate-lyase (cyclizing, beta-pinacene-forming), no gene assigned.
- Geranylgeranyl diphosphate => (5R,12R,14S)-Dolasta-1(15),8-diene + Diphosphate in the cytosol. geranylgeranyl-diphosphate diphosphate-lyase [cyclizing, dolasta-1(15),8-diene-forming], no gene assigned.
- 2 Geranylgeranyl diphosphate => all-trans-Phytoene + 2 Diphosphate in the cytosol. geranylgeranyl-diphosphate:geranylgeranyl-diphosphate geranylgeranyltransferase, no gene assigned.
- Geranylgeranyl diphosphate => Tsukubadiene + Diphosphate in the cytosol. geranylgeranyl-diphosphate diphosphate-lyase (cyclizing, tsukubadiene-forming), no gene assigned.
- 2-Dehydro-D-erythronate => 3-Dehydro-L-threonate in the cytosol. 2-dehydro-D-erythronate isomerase, encoded by K22131.
- ATP + 3-Dehydro-L-threonate => ADP + 3-Dehydro-4-phospho-D-erythronate in the cytosol. ATP:3-dehydro-D-erythronate 4-phosphotransferase;, encoded by K21948.
- 3-Dehydro-4-phospho-D-erythronate => Glycerone phosphate + CO2 in the cytosol. 3-dehydro-4-phospho-D-erythronate carboxy-lyase, encoded by K22130.
- NDP-glucose + D-Fructose => NDP + Sucrose in the cytosol. NDP-glucose:D-fructose 2-alpha-D-glucosyltransferase, no gene assigned.
- 1,2-Bis(4-hydroxy-3-methoxyphenyl)ethylene + Oxygen => 2 4-Hydroxy-3-methoxy-benzaldehyde in the cytosol. 1,2-bis(4-hydroxy-3-methoxyphenyl)ethylene:oxygen oxidoreductase (alpha-beta-bond-cleaving), no gene assigned.
- 10-Hydroxydecanoic acid + NAD+ => 10-Oxodecanoate + NADH + H+ in the cytosol. 10-hydroxydecanoate:NAD+ 10-oxidoreductase, no gene assigned.
- Isopiperitenone => Piperitenone in the cytosol. isopiperitenone delta8-delta4-isomerase, no gene assigned.
- dTDP-beta-L-evernosamine + 2 NADPH + 2 H+ + 2 Oxygen => dTDP-2,3,6-trideoxy-3-C-methyl-4-O-methyl-3-nitroso-beta-L-arabino-hexopyranose + 2 NADP+ + 3 H2O in the cytosol. dTDP-beta-L-evernosamine,NADPH:oxygen oxidoreductase (N-hydroxylating), no gene assigned.
- D-Pinitol + NADP+ => 2D-5-O-Methyl-2,3,5/4,6-pentahydroxycyclohexanone + NADPH + H+ in the cytosol. D-pinitol:NADP+ oxidoreductase, no gene assigned.
- Deoxylimonate + H2O => Deoxylimononic acid D-ring-lactone in the cytosol. deoxylimonate A-ring-lactonohydrolase, no gene assigned.
- Tetrahydropteridine + NADP+ => Dihydropteridine + NADPH + H+ in the cytosol. 5,6,7,8-tetrahydropteridine:NADP+ oxidoreductase, no gene assigned.
- UDP-glucose + 13-Hydroxydocosanoic acid => UDP + 13-beta-D-Glucosyloxydocosanoate in the cytosol. UDPglucose:13-hydroxydocosanoate 13-beta-D-glucosyltransferase, no gene assigned.
- N6-(L-1,3-Dicarboxypropyl)-L-lysine + H2O + Oxygen => L-2-Aminoadipate 6-semialdehyde + L-Glutamate + Hydrogen peroxide in the cytosol. L-saccharopine:oxygen oxidoreductase (L-glutamate forming), no gene assigned.
- (R)-Propane-1,2-diol + NAD+ => (R)-Lactaldehyde + NADH + H+ in the cytosol. (R)-propane-1,2-diol:NAD+ oxidoreductase, no gene assigned.
- 5-Methylbarbiturate + 2 H2O => Methylmalonate + Urea in the cytosol. 5-methylbarbiturate amidohydrolase, no gene assigned.